Valine, leucine, and isoleucine metabolism in Acinetobacter baumannii NIPH 67
Subsystem of AGORA2 Acinetobacter baumannii NIPH 67, a genome-scale metabolic model of Acinetobacter baumannii NIPH 67, version 2.01. It holds 36 reactions and 46 genes.

reaction | equation | compartment | EC | gene rule | PMID
3HBCOAHL: 3-hydroxyisobutyryl-CoA hydrolase | (S)-3-Hydroxyisobutyryl-CoA + H2O -> 3-hydroxy-2-methylpropanoate + CoA + H+ | cytosol | 3.1.2.4 | F917_RS21930 or F917_RS14390 | -
HIBD: 3 hydroxyisobutyrate dehydrogenase | 3-hydroxy-2-methylpropanoate + NAD+ -> 2-methyl-3-oxopropanoate + H+ + NADH | cytosol | 1.1.1.31 | F917_RS21950 or (F917_RS07205 or F917_RS10610 or F917_RS16260 or F917_RS15590 or F917_RS21010) | -
MMSAD1: methylmalonate-semialdehyde dehydrogenase | 2-methyl-3-oxopropanoate + CoA + NAD+ -> CO2 + NADH + Propanoyl-CoA | cytosol | 1.2.1.27 | F917_RS21955 or F917_RS10165 | -
ACOADH2: acyl-CoA dehydrogenase (Isobutiryl-CoA) | 2 isobutyryl-CoA(4-) + O2 -> 2 2-Methylprop-2-enoyl-CoA + 2 H2O | cytosol | 1.3.8.1 | F917_RS10615 or F917_RS21940 or F917_RS17360 or F917_RS15630 or F917_RS12080 or F917_RS15575 | -
IBCOAMPO: 2-Methylpropanoyl-coa[c]:(acceptor) 2,3-oxidoreductase | FAD + isobutyryl-CoA(4-) <-> 2-Methylprop-2-enoyl-CoA + FADH2 | cytosol | 1.3.8.1, 1.3.8.7, 1.3.99.12 | F917_RS14135 | -
DHAD1: dihydroxy-acid dehydratase (2,3-dihydroxy-3-methylbutanoate) | (R)-2,3-Dihydroxy-3-methylbutanoate -> 3-methyl-2-oxobutanoate + H2O | cytosol | 4.2.1.9 | 1217627.3.24.peg | -
3MOBS: 3-methyl-2-oxobutanoate synthase | 3-Carboxy-3-hydroxy-4-methylpentanoate + CoA + H+ <-> 3-methyl-2-oxobutanoate + Acetyl-CoA + H2O | cytosol | 2.3.3.13, 4.1.3.12 | 1217627.3.3191.peg | -
VALTA: Valine Transaminase | 2-Oxoglutarate + L-valine <-> 3-methyl-2-oxobutanoate + L-glutamate | cytosol | 2.6.1.42, 2.6.1.6 | 1217627.3.533_18.peg | -
ILETA: Isoleucine Transaminase | 2-Oxoglutarate + L-isoleucine <-> 3-methyl-2-oxopentanoate + L-glutamate | cytosol | 2.6.1.42 | 1217627.3.533_18.peg | -
OIVD3: 2-oxoisovalerate dehydrogenase (acylating; 3-methyl-2-oxopentanoate) | 3-methyl-2-oxopentanoate + CoA + NAD+ -> 2-methylbutanoyl-CoA(4-) + CO2 + NADH | cytosol | 1.2.1.25 | - | -
2MECOAOX: (S)-2-methylbutanoyl-coa[c]:acceptor 2,3-oxidoreductase | 2-methylbutanoyl-CoA(4-) + FAD <-> 2-methylcrotonoyl-CoA(4-) + FADH2 | cytosol | 1.3.8.1, 1.3.8.7, 1.3.99.12 | F917_RS14135 | -
ACOAD20: (S)-2-methylbutanoyl-CoA:oxygen 2,3-oxidoreductase | 2 2-methylbutanoyl-CoA(4-) + O2 -> 2 2-methylcrotonoyl-CoA(4-) + 2 H2O | cytosol | 1.3.8.1 | (F917_RS09875 or F917_RS06435 or F917_RS06660 or F917_RS21900 or F917_RS09595 or F917_RS11895) or (F917_RS15575 or F917_RS12080 or F917_RS15630 or F917_RS17360 or F917_RS10615 or F917_RS21940) | -
LEUTA: Leucine Transaminase | 2-Oxoglutarate + L-leucine <-> 4-methyl-2-oxopentanoate + L-glutamate | cytosol | 2.6.1.42, 2.6.1.6, 2.6.1.67 | 1217627.3.533_18.peg | -
OIVD1r: 2-oxoisovalerate dehydrogenase (acylating; 4-methyl-2-oxopentaoate) | 4-methyl-2-oxopentanoate + CoA + NAD+ <-> CO2 + Isovaleryl-CoA + NADH | cytosol | 1.2.1.25 | - | -
ACOAD8: 3-Methylbutanoyl-CoA:(acceptor) 2,3-oxidoreductase | FAD + Isovaleryl-CoA <-> 3-methylbut-2-enoyl-CoA(4-) + FADH2 | cytosol | 1.3.8.4 | F917_RS15500 | -
MCCCr: Methylcrotonyl-CoA carboxylase | 3-methylbut-2-enoyl-CoA(4-) + ATP + Bicarbonate <-> trans-3-methylglutaconyl-CoA(5-) + ADP + H+ + phosphate | cytosol | 6.4.1.4 | F917_RS15515 or (unknown gene and F917_RS15505) | -
MGCOAH: (S)-3-Hydroxy-3-methylglutaryl-CoA hydro-lyase | Hydroxymethylglutaryl-CoA <-> trans-3-methylglutaconyl-CoA(5-) + H2O | cytosol | 4.2.1.18 | F917_RS15510 | -
IPMD2: (2R,3S)-3-methylmalate:NAD+ oxidoreductase | D-erythro-3-Methylmalate + NAD+ -> 2-Oxobutanoate + CO2 + NADH | cytosol | - | 1217627.3.3246.peg | -
ACHBPL: (S)-2-Aceto-2-hydroxybutanoate pyruvate-lyase (carboxylating) | 2-Oxobutanoate + Hydroxy ethyl Thiamin diphosphate <-> (S)-2-Aceto-2-hydroxybutanoate + Thiamine diphosphate | cytosol | 2.2.1.6 | 1217627.3.3142_7.peg or 1217627.3.3143_6.peg | -
2AHBUTI: (S)-2-Aceto-2-hydroxybutanoate isomerase | (S)-2-Aceto-2-hydroxybutanoate <-> (R)-3-Hydroxy-3-methyl-2-oxopentanoate | cytosol | 1.1.1.86, 5.4.99.3 | F917_RS19920 | -
23DHMPO: (R)-2,3-Dihydroxy-3-methylpentanoate:NADP+ oxidoreductase | (R)-2,3-Dihydroxy-3-methylpentanoate + NADP+ <-> (R)-3-Hydroxy-3-methyl-2-oxopentanoate + H+ + NADPH | cytosol | 1.1.1.86 | F917_RS19920 | -
KARA2: ketol-acid reductoisomerase (2-Acetolactate) | (S)-2-Aceto-2-hydroxybutanoate + H+ + NADPH <-> (R)-2,3-Dihydroxy-3-methylpentanoate + NADP+ | cytosol | 1.1.1.86 | 1217627.3.3141.peg | -
DHAD2: Dihydroxy-acid dehydratase (2,3-dihydroxy-3-methylpentanoate) | (R)-2,3-Dihydroxy-3-methylpentanoate -> 3-methyl-2-oxopentanoate + H2O | cytosol | 4.2.1.9 | 1217627.3.24.peg | -
ACLS_a: pyruvatethiamin diphosphate acetaldehydetransferase | H+ + Pyruvate + Thiamine diphosphate -> CO2 + Hydroxy ethyl Thiamin diphosphate | cytosol | 2.2.1.6 | F917_RS09045 or (F917_RS19930 and F917_RS19925) or F917_RS05000 | -
ACLS_b: 2-Acetolactate pyruvate-lyase (carboxylating) | (S)-2-Acetolactate + Thiamine diphosphate <-> Hydroxy ethyl Thiamin diphosphate + Pyruvate | cytosol | 2.2.1.6 | 1217627.3.3142_7.peg or 1217627.3.3143_6.peg | -
LPAMS: Lipoamide synthase | S-Acetyldihydrolipoamide + Thiamine diphosphate -> Hydroxy ethyl Thiamin diphosphate + lipoamide | cytosol | 1.2.4.1 | F917_RS05000 | -
IPMDr: 3-isopropylmalate dehydrogenase (EC 1.1.1.85) | 3-Carboxy-2-hydroxy-4-methylpentanoate + NAD+ <-> 3-Carboxy-4-methyl-2-oxopentanoate + H+ + NADH | cytosol | 1.1.1.85 | 1217627.3.3246.peg | -
OMCDC: 2-Oxo-4-methyl-3-carboxypentanoate decarboxylation | 3-Carboxy-4-methyl-2-oxopentanoate + H+ -> 4-methyl-2-oxopentanoate + CO2 | cytosol | 1.1.1.85 | - | -
IPPMIa: 3-isopropylmalate dehydratase | 3-Carboxy-2-hydroxy-4-methylpentanoate <-> 2-Isopropylmaleate + H2O | cytosol | 4.2.1.33 | 1217627.3.3248_16.peg or 1217627.3.3249_15.peg | -
IPPMIb: 2-isopropylmalate hydratase | 2-Isopropylmaleate + H2O <-> 3-Carboxy-3-hydroxy-4-methylpentanoate | cytosol | 4.2.1.33 | 1217627.3.3248_16.peg or 1217627.3.3249_15.peg | -
KARA1: ketol-acid reductoisomerase (2,3-dihydroxy-3-methylbutanoate) | (R)-2,3-Dihydroxy-3-methylbutanoate + NADP+ <-> (S)-2-Acetolactate + H+ + NADPH | cytosol | 1.1.1.86 | 1217627.3.3141.peg | -
ALACI: (S)-2-Acetolactate isomerase | (S)-2-Acetolactate <-> 2-Oxo-3-hydroxyisovalerate | cytosol | 5.4.99.3, 1.1.1.86 | 1217627.3.3141.peg | -
KARA3: ketol-acid reductoisomerase (2,3-dihydroxy-3-methylbutanoate) | (R)-2,3-Dihydroxy-3-methylbutanoate + NADP+ <-> 2-Oxo-3-hydroxyisovalerate + H+ + NADPH | cytosol | 1.1.1.86 | 1217627.3.3141.peg | -
MACCOAT: 2-Methylacetyl-CoA thiolase | 2-methylacetoacetyl-CoA(4-) + CoA -> Acetyl-CoA + Propanoyl-CoA | cytosol | 2.3.1.16 | F917_RS07210 or F917_RS07255 or F917_RS21015 or F917_RS11055 or F917_RS13645 | -
MMSAD3: methylmalonate-semialdehyde dehydrogenase (malonic semialdehyde) | CoA + 3-oxopropanoate + NAD+ -> Acetyl-CoA + CO2 + NADH | cytosol | 1.2.1.27 | F917_RS21955 or F917_RS10165 | -
OCOAT1: 3-oxoacid CoA-transferase (Succinyl-CoA: acetoacetate) | Acetoacetate + Succinyl-CoA -> Acetoacetyl-CoA + Succinate | cytosol | 2.8.3.5 | - | -

Genes: F917_RS19920, F917_RS14135, F917_RS21930, F917_RS14390, 1217627.3.3191.peg, 1217627.3.3142_7.peg, 1217627.3.3143_6.peg, F917_RS09045, F917_RS19930, F917_RS19925, F917_RS05000, F917_RS09875, F917_RS06435, F917_RS06660, F917_RS21900, F917_RS09595, F917_RS11895, F917_RS15575, F917_RS12080, F917_RS15630, F917_RS17360, F917_RS10615, F917_RS21940, F917_RS15500, 1217627.3.3141.peg, 1217627.3.24.peg, F917_RS21950, F917_RS07205, F917_RS10610, F917_RS16260, F917_RS15590, F917_RS21010, 1217627.3.533_18.peg, 1217627.3.3246.peg, 1217627.3.3248_16.peg, 1217627.3.3249_15.peg, F917_RS07210, F917_RS07255, F917_RS21015, F917_RS11055, F917_RS13645, F917_RS15515, F917_RS15505, F917_RS15510, F917_RS21955, F917_RS10165